miBC2022_Adlercreutzia_agrestimuris_DSM109821-draft (thh32/MiMiC2): stearate biosynthesis III (fungi)
Organism: an organism or community that the file does not name
16 reactions and 3 genes.

- H+ + NADH + But-2-enoyl-[acyl-carrier protein] => NAD + Butyryl-ACP in the cytosol. Butyryl-[acyl-carrier protein]:malonyl-CoA C-acyltransferase(decarboxylating, oxoacyl- and enoyl-reducing) (EC 1.3.1.9), encoded by NODE_3_length_287758_cov_510.490171_33630_34535.
- H+ + Butyryl-ACP + Malonyl-acyl-carrierprotein- => CO2 + ACP + 3-Oxohexanoyl-[acp] in the cytosol. butyryl-[acyl-carrier protein]:malonyl-[acyl-carrier-protein] C-acyltransferase (decarboxylating) (EC 2.3.1.179, 2.3.1.41), encoded by NODE_1_length_816679_cov_539.332728_246331_247449 or NODE_3_length_287758_cov_510.490171_36394_37629.
- Acetyl-CoA + ACP <=> CoA + Acetyl-ACP in the cytosol. acetyl-CoA:[acyl-carrier-protein] S-acetyltransferase (EC 2.3.1.180), encoded by NODE_1_length_816679_cov_539.332728_246331_247449.
- H+ + Malonyl-acyl-carrierprotein- + Acetyl-ACP => CO2 + ACP + Acetoacetyl-ACP in the cytosol. Acyl-[acyl-carrier-protein]:malonyl-[acyl-carrier-protein] C-acyltransferase (decarboxylating) (EC 2.3.1.179, 2.3.1.41), encoded by NODE_1_length_816679_cov_539.332728_246331_247449 or NODE_3_length_287758_cov_510.490171_36394_37629.
- Malonyl-CoA + ACP => CoA + Malonyl-acyl-carrierprotein- in the cytosol. Malonyl-CoA:[acyl-carrier-protein] S-malonyltransferase (EC 2.3.1.39), no gene assigned.
- H+ + Octanoyl-ACP + Malonyl-acyl-carrierprotein- => CO2 + 3-oxodecanoyl-acp + ACP in the cytosol. Octanoyl-[acyl-carrier protein]:malonyl-[acyl-carrier-protein] C-acyltransferase (decarboxylating) (EC 2.3.1.179, 2.3.1.41), encoded by NODE_1_length_816679_cov_539.332728_246331_247449 or NODE_3_length_287758_cov_510.490171_36394_37629.
- H+ + Myristoyl-ACP + Malonyl-acyl-carrierprotein- => CO2 + ACP + 3-oxohexadecanoyl-acp in the cytosol. Tetradecanoyl-[acyl-carrier protein]:malonyl-[acyl-carrier-protein] C-acyltransferase (decarboxylating) (EC 2.3.1.179, 2.3.1.41), encoded by NODE_1_length_816679_cov_539.332728_246331_247449 or NODE_3_length_287758_cov_510.490171_36394_37629.
- H+ + Dodecanoyl-ACP + Malonyl-acyl-carrierprotein- => CO2 + ACP + 3-oxotetradecanoyl-acp in the cytosol. dodecanoyl-[acyl-carrier-protein]:malonyl-[acyl-carrier-protein] C-acyltransferase (decarboxylating) (EC 2.3.1.179, 2.3.1.41), encoded by NODE_1_length_816679_cov_539.332728_246331_247449 or NODE_3_length_287758_cov_510.490171_36394_37629.
- H+ + Decanoyl-ACP + Malonyl-acyl-carrierprotein- => CO2 + ACP + 3-oxododecanoyl-acp in the cytosol. Decanoyl-[acyl-carrier protein]:malonyl-[acyl-carrier-protein] C-acyltransferase (decarboxylating) (EC 2.3.1.179, 2.3.1.41), encoded by NODE_1_length_816679_cov_539.332728_246331_247449 or NODE_3_length_287758_cov_510.490171_36394_37629.
- H+ + Hexanoyl-ACP + Malonyl-acyl-carrierprotein- => CO2 + ACP + 3-oxooctanoyl-acp in the cytosol. hexanoyl-[acyl-carrier protein]:malonyl-[acyl-carrier-protein] C-acyltransferase (decarboxylating) (EC 2.3.1.179, 2.3.1.41), encoded by NODE_1_length_816679_cov_539.332728_246331_247449 or NODE_3_length_287758_cov_510.490171_36394_37629.
- H+ + NADH + (2E)-Tetradecenoyl-[acp] => NAD + Myristoyl-ACP in the cytosol. Tetradecanoyl-[acyl-carrier protein]:malonyl-CoA C-acyltransferase(decarboxylating, oxoacyl- and enoyl-reducing) (EC 1.3.1.9), encoded by NODE_3_length_287758_cov_510.490171_33630_34535.
- H+ + NADH + (2E)-Dodecenoyl-[acp] => NAD + Dodecanoyl-ACP in the cytosol. Dodecanoyl-[acyl-carrier protein]:malonyl-CoA C-acyltransferase(decarboxylating, oxoacyl- and enoyl-reducing) (EC 1.3.1.9), encoded by NODE_3_length_287758_cov_510.490171_33630_34535.
- H+ + NADH + (2E)-Octenoyl-[acp] => NAD + Octanoyl-ACP in the cytosol. Octanoyl-[acyl-carrier protein]:malonyl-CoA C-acyltransferase(decarboxylating, oxoacyl- and enoyl-reducing) (EC 1.3.1.9), encoded by NODE_3_length_287758_cov_510.490171_33630_34535.
- H+ + NADH + (2E)-Hexenoyl-[acp] => NAD + Hexanoyl-ACP in the cytosol. Hexanoyl-[acyl-carrier protein]:malonyl-CoA C-acyltransferase(decarboxylating, oxoacyl- and enoyl-reducing) (EC 1.3.1.9), encoded by NODE_3_length_287758_cov_510.490171_33630_34535.
- H+ + NADH + (2E)-Decenoyl-[acp] => NAD + Decanoyl-ACP in the cytosol. Decanoyl-[acyl-carrier protein]:malonyl-CoA C-acyltransferase(decarboxylating, oxoacyl- and enoyl-reducing) (EC 1.3.1.9), encoded by NODE_3_length_287758_cov_510.490171_33630_34535.
- H+ + NADH + (2E)-Hexadecenoyl-[acp] => NAD + hexadecanoyl-acp in the cytosol. Hexadecanoyl-[acyl-carrier protein]:malonyl-CoA C-acyltransferase(decarboxylating, oxoacyl- and enoyl-reducing) (EC 1.3.1.9), encoded by NODE_3_length_287758_cov_510.490171_33630_34535.